Metabolic pathways - Pristimantibacillus lignocellulolyticus (part 3 of 7)
KEGG pathway plig01100
Organism: Pristimantibacillus lignocellulolyticus (Prokaryotes > Bacteria > Bacilli > Pristimantibacillus)
The steps and any description are KEGG's general ones. This genome's genes are matched to them by orthology.

[Ornithine biosynthesis, glutamate => ornithine (module M00028, complete in this genome)]
Step 4: N-Acetyl-L-glutamate 5-semialdehyde <=> N-Acetylornithine. N-Acetylornithine + 2-Oxoglutarate <=> N-Acetyl-L-glutamate 5-semialdehyde + L-Glutamate (R02283, EC 2.6.1.11). Catalysed by acetylornithine/N-succinyldiaminopimelate aminotransferase: NAG76_07830.
Step 5: N-Acetylornithine <=> L-Ornithine. N-Acetylornithine + L-Glutamate <=> L-Ornithine + N-Acetyl-L-glutamate (R02282, EC 2.3.1.35). Catalysed by glutamate N-acetyltransferase / amino-acid N-acetyltransferase: argJ.

[Guanine ribonucleotide biosynthesis, IMP => GDP,GTP (module M00050, complete in this genome)]
Step 1: IMP <=> Xanthosine 5'-phosphate. IMP + NAD+ + H2O <=> Xanthosine 5'-phosphate + NADH + H+ (R01130, EC 1.1.1.205). Catalysed by IMP dehydrogenase: guaB (NAG76_07235).
Step 2: Xanthosine 5'-phosphate <=> GMP. ATP + Xanthosine 5'-phosphate + Ammonia <=> AMP + Diphosphate + GMP (R01230, EC 6.3.5.2). Catalysed by GMP synthase (glutamine-hydrolysing): guaA (NAG76_02465). Alternatively: ATP + Xanthosine 5'-phosphate + L-Glutamine + H2O <=> AMP + Diphosphate + GMP + L-Glutamate (R01231, EC 6.3.5.2). Catalysed by GMP synthase (glutamine-hydrolysing): guaA.
Step 3: GMP <=> GDP. ATP + GMP <=> ADP + GDP (R00332, EC 2.7.4.8). Catalysed by guanylate kinase: gmk (NAG76_15725).
Step 4: GDP <=> GTP. ATP + GDP <=> ADP + GTP (R00330, EC 2.7.4.6). Catalysed by nucleoside-diphosphate kinase: ndk.

[Pyrimidine ribonucleotide biosynthesis, UMP => UDP/UTP,CDP/CTP (module M00052, complete in this genome)]
Step 1: UMP <=> UDP. ATP + UMP <=> ADP + UDP (R00158, EC 2.7.4.22). Catalysed by uridylate kinase: pyrH (NAG76_16600).
Step 2: UDP <=> UTP. ATP + UDP <=> ADP + UTP (R00156, EC 2.7.4.6). Catalysed by nucleoside-diphosphate kinase: ndk.
Step 3: UTP <=> CTP. ATP + UTP + Ammonia <=> ADP + Orthophosphate + CTP (R00571, EC 6.3.4.2). Catalysed by CTP synthase: NAG76_04630. Alternatively: ATP + UTP + L-Glutamine + H2O <=> ADP + Orthophosphate + CTP + L-Glutamate (R00573, EC 6.3.4.2). Catalysed by CTP synthase: NAG76_04630.
Step 4: CTP <=> CDP. ATP + CDP <=> ADP + CTP (R00570, EC 2.7.4.6). Catalysed by nucleoside-diphosphate kinase: ndk.

[NAD biosynthesis, aspartate => quinolinate => NAD (module M00115, complete in this genome)]
Step 1: L-Aspartate <=> Iminoaspartate. L-Aspartate + Oxygen <=> Iminoaspartate + Hydrogen peroxide (R00481, EC 1.4.3.16). Catalysed by L-aspartate oxidase: nadB (NAG76_07130).
Step 2: Iminoaspartate <=> Quinolinate. Quinolinate + 2 H2O + Orthophosphate <=> Iminoaspartate + Glycerone phosphate (R04292, EC 2.5.1.72). Catalysed by quinolinate synthase: nadA (NAG76_07125).
Step 3: Quinolinate <=> Nicotinate D-ribonucleotide. Nicotinate D-ribonucleotide + Diphosphate + CO2 <=> Quinolinate + 5-Phospho-alpha-D-ribose 1-diphosphate (R03348, EC 2.4.2.19). Catalysed by nicotinate-nucleotide pyrophosphorylase (carboxylating): nadC (NAG76_07135).
Step 4: Nicotinate D-ribonucleotide <=> Deamino-NAD+. ATP + Nicotinate D-ribonucleotide <=> Diphosphate + Deamino-NAD+ (R03005, EC 2.7.7.18). Catalysed by nicotinate-nucleotide adenylyltransferase: nadD (NAG76_14565), nadD (NAG76_17835).
Step 5: Deamino-NAD+ <=> NAD+. ATP + Deamino-NAD+ + Ammonia <=> AMP + Diphosphate + NAD+ (R00189, EC 6.3.1.5). Catalysed by NAD+ synthase: nadE (NAG76_01110), nadE (NAG76_17830).

[Pantothenate biosynthesis, valine/L-aspartate => pantothenate (module M00119, complete in this genome)]
Step 1: L-Valine <=> 3-Methyl-2-oxobutanoic acid. Reaction R01214 (NAG76_13140), as in step 5 of module M00019.
Step 2: 3-Methyl-2-oxobutanoic acid <=> 2-Dehydropantoate. 5,10-Methylenetetrahydrofolate + 3-Methyl-2-oxobutanoic acid + H2O <=> Tetrahydrofolate + 2-Dehydropantoate (R01226, EC 2.1.2.11). Catalysed by 3-methyl-2-oxobutanoate hydroxymethyltransferase: panB (NAG76_20050).
Step 3: 2-Dehydropantoate <=> (R)-Pantoate. (R)-Pantoate + NADP+ <=> 2-Dehydropantoate + NADPH + H+ (R02472, EC 1.1.1.169). Catalysed by 2-dehydropantoate 2-reductase: NAG76_08590, NAG76_15160.
Step 4: New starting compound: L-Aspartate <=> beta-Alanine. L-Aspartate <=> beta-Alanine + CO2 (R00489, EC 4.1.1.11). Catalysed by aspartate 1-decarboxylase: NAG76_01835, NAG76_20040.
Step 5: (R)-Pantoate + beta-Alanine <=> Pantothenate. ATP + (R)-Pantoate + beta-Alanine <=> AMP + Diphosphate + Pantothenate (R02473, EC 6.3.2.1). Catalysed by pantoate--beta-alanine ligase: panC (NAG76_20045).

[Coenzyme A biosynthesis, pantothenate => CoA (module M00120, complete in this genome)]
Step 1: Pantothenate <=> D-4'-Phosphopantothenate. ATP + Pantothenate <=> ADP + D-4'-Phosphopantothenate (R03018, EC 2.7.1.33). Catalysed by type III pantothenate kinase: NAG76_07140.
Step 2: D-4'-Phosphopantothenate <=> (R)-4'-Phosphopantothenoyl-L-cysteine. CTP + D-4'-Phosphopantothenate + L-Cysteine <=> CMP + Diphosphate + (R)-4'-Phosphopantothenoyl-L-cysteine (R04231, EC 6.3.2.5). Catalysed by phosphopantothenoylcysteine decarboxylase / phosphopantothenate---cysteine ligase: coaBC (NAG76_15740).
Step 3: (R)-4'-Phosphopantothenoyl-L-cysteine <=> Pantetheine 4'-phosphate. (R)-4'-Phosphopantothenoyl-L-cysteine <=> Pantetheine 4'-phosphate + CO2 (R03269, EC 4.1.1.36). Catalysed by phosphopantothenoylcysteine decarboxylase / phosphopantothenate---cysteine ligase: coaBC.
Step 4: Pantetheine 4'-phosphate <=> Dephospho-CoA. ATP + Pantetheine 4'-phosphate <=> Diphosphate + Dephospho-CoA (R03035, EC 2.7.7.3). Catalysed by pantetheine-phosphate adenylyltransferase: coaD (NAG76_16115).
Step 5: Dephospho-CoA <=> CoA. ATP + Dephospho-CoA <=> ADP + CoA (R00130, EC 2.7.1.24). Catalysed by dephospho-CoA kinase: coaE (NAG76_22125).

[Adenine ribonucleotide biosynthesis, IMP => ADP,ATP (module M00049, complete in this genome)]
Step 1: IMP <=> N6-(1,2-Dicarboxyethyl)-AMP. GTP + IMP + L-Aspartate <=> GDP + Orthophosphate + N6-(1,2-Dicarboxyethyl)-AMP (R01135, EC 6.3.4.4). Catalysed by adenylosuccinate synthase: NAG76_06565.
Step 2: N6-(1,2-Dicarboxyethyl)-AMP <=> AMP. N6-(1,2-Dicarboxyethyl)-AMP <=> Fumarate + AMP (R01083, EC 4.3.2.2). Catalysed by adenylosuccinate lyase: purB.
Step 3: AMP <=> ADP. ATP + AMP <=> 2 ADP (R00127, EC 2.7.4.3). Catalysed by adenylate kinase: NAG76_08260.
Step 4: ADP <=> ATP. ATP + NDP <=> ADP + Nucleoside triphosphate (R00331, EC 2.7.4.6). Catalysed by nucleoside-diphosphate kinase: ndk.

[Formaldehyde assimilation, ribulose monophosphate pathway (module M00345, complete in this genome)]
Step 1: D-Ribulose 5-phosphate + Formaldehyde <=> D-arabino-Hex-3-ulose 6-phosphate (R05338, EC 4.1.2.43). Catalysed by 3-hexulose-6-phosphate synthase: hxlA (NAG76_05480).
Step 2: D-arabino-Hex-3-ulose 6-phosphate <=> D-Fructose 6-phosphate (R05339, EC 5.3.1.27). Catalysed by 6-phospho-3-hexuloisomerase: hxlB (NAG76_05475).
Step 3: D-Fructose 6-phosphate <=> D-Fructose 1,6-bisphosphate. Reaction R00756 (pfkA), as in step 3 of module M00001.
Step 4: D-Fructose 1,6-bisphosphate <=> D-Glyceraldehyde 3-phosphate. Reaction R01068 (NAG76_05085), as in step 4 of module M00001.

[Assimilatory sulfate reduction, sulfate => H2S (module M00176, complete in this genome)]
Step 1: Sulfate <=> Adenylyl sulfate. ATP + Sulfate <=> Diphosphate + Adenylyl sulfate (R00529, EC 2.7.7.4). Catalysed by sulfate adenylyltransferase: sat (NAG76_08360).
Step 2: Adenylyl sulfate <=> 3'-Phosphoadenylyl sulfate. ATP + Adenylyl sulfate <=> ADP + 3'-Phosphoadenylyl sulfate (R00509, EC 2.7.1.25). Catalysed by adenylylsulfate kinase: cysC (NAG76_05740).
Step 3: 3'-Phosphoadenylyl sulfate <=> Sulfite. Thioredoxin + 3'-Phosphoadenylyl sulfate <=> Thioredoxin disulfide + Sulfite + Adenosine 3',5'-bisphosphate (R02021, EC 1.8.4.8). Catalysed by phosphoadenosine phosphosulfate reductase: NAG76_08355.
Step 4: Sulfite <=> Hydrogen sulfide. Hydrogen sulfide + 3 NADP+ + 3 H2O <=> Sulfite + 3 NADPH + 3 H+ (R00858, EC 1.8.1.2). Catalysed by sulfite reductase (NADPH) flavoprotein alpha-component: NAG76_03000; sulfite reductase (NADPH) hemoprotein beta-component: cysI (NAG76_02995).

[Galactose degradation, Leloir pathway, galactose => alpha-D-glucose-1P (module M00632, complete in this genome)]
Step 1: D-Galactose <=> alpha-D-Galactose (R10619, EC 5.1.3.3). Catalysed by aldose 1-epimerase: NAG76_01250.
Step 2: alpha-D-Galactose <=> alpha-D-Galactose 1-phosphate. ATP + alpha-D-Galactose <=> ADP + alpha-D-Galactose 1-phosphate (R01092, EC 2.7.1.6). Catalysed by galactokinase: NAG76_10535.
Step 3: alpha-D-Galactose 1-phosphate + UDP-glucose <=> UDP-alpha-D-galactose + D-Glucose 1-phosphate. UDP-glucose + alpha-D-Galactose 1-phosphate <=> D-Glucose 1-phosphate + UDP-alpha-D-galactose (R00955, EC 2.7.7.12). Catalysed by UDPglucose--hexose-1-phosphate uridylyltransferase: NAG76_10545.
Step 4: UDP-alpha-D-galactose <=> UDP-glucose. UDP-glucose <=> UDP-alpha-D-galactose (R00291, EC 5.1.3.2). Catalysed by UDP-glucose 4-epimerase: NAG76_03630, galE (NAG76_10540).

[Leucine biosynthesis, 2-oxoisovalerate => 2-oxoisocaproate (module M00432, complete in this genome)]
Step 1: 3-Methyl-2-oxobutanoic acid + Acetyl-CoA <=> alpha-Isopropylmalate. alpha-Isopropylmalate + CoA <=> Acetyl-CoA + 3-Methyl-2-oxobutanoic acid + H2O (R01213, EC 2.3.3.13). Catalysed by 2-isopropylmalate synthase: leuA (NAG76_00170), cimA (NAG76_21595), NAG76_21690.
Step 2: alpha-Isopropylmalate => (2R,3S)-3-Isopropylmalate. alpha-Isopropylmalate <=> 2-Isopropylmaleate + H2O (R03968, EC 4.2.1.33). Catalysed by 3-isopropylmalate/(R)-2-methylmalate dehydratase large subunit: leuC (NAG76_19740); 3-isopropylmalate/(R)-2-methylmalate dehydratase small subunit: leuD (NAG76_19735). Then: (2R,3S)-3-Isopropylmalate <=> 2-Isopropylmaleate + H2O (R04001, EC 4.2.1.33). Catalysed by 3-isopropylmalate/(R)-2-methylmalate dehydratase large subunit: leuC; 3-isopropylmalate/(R)-2-methylmalate dehydratase small subunit: leuD.
Step 3: (2R,3S)-3-Isopropylmalate <=> 4-Methyl-2-oxopentanoate. (2R,3S)-3-Isopropylmalate + NAD+ <=> (2S)-2-Isopropyl-3-oxosuccinate + NADH + H+ (R04426, EC 1.1.1.85). Catalysed by 3-isopropylmalate dehydrogenase: leuB (NAG76_13070). Then: 4-Methyl-2-oxopentanoate + CO2 <=> (2S)-2-Isopropyl-3-oxosuccinate (R01652). Non-enzymatic.

[Fatty acid biosynthesis, initiation (module M00082, complete in this genome)]
Step 1: Acetyl-CoA <=> Malonyl-CoA. ATP + Acetyl-CoA + HCO3- <=> ADP + Orthophosphate + Malonyl-CoA (R00742, EC 6.4.1.2). Catalysed by acetyl-CoA carboxylase, biotin carboxylase subunit: accC (NAG76_20945); acetyl-CoA carboxylase carboxyl transferase subunit alpha: NAG76_13380; acetyl-CoA carboxylase carboxyl transferase subunit beta: accD (NAG76_13375); acetyl-CoA carboxylase biotin carboxyl carrier protein: accB (NAG76_20950).
Step 2: Malonyl-CoA <=> Malonyl-[acyl-carrier protein]. Malonyl-CoA + Acyl-carrier protein <=> CoA + Malonyl-[acyl-carrier protein] (R01626, EC 2.3.1.39). Catalysed by [acyl-carrier-protein] S-malonyltransferase: fabD (NAG76_16160), fabD (NAG76_19040).
Step 3: From the substrate of step 1: Acetyl-CoA <=> Acetyl-[acyl-carrier protein]. Reaction R01624. No gene is listed for this step.
Step 4: Acetyl-[acyl-carrier protein] + Malonyl-[acyl-carrier protein] <=> Acetoacetyl-[acp]. Reaction R04355 (fabF), as in step 1 of module M00083.
* Alternative to steps 3-4: Acetyl-CoA + Malonyl-[acyl-carrier protein] <=> Acetoacetyl-[acp]. Acetyl-CoA + Malonyl-[acyl-carrier protein] <=> Acetoacetyl-[acp] + CoA + CO2 (R10707, EC 2.3.1.180). Catalysed by 3-oxoacyl-[acyl-carrier-protein] synthase III: NAG76_03075, NAG76_16155, NAG76_19005.

[dTDP-L-Rha biosynthesis, Glc-1P => dTDP-L-Rha (module M00793, complete in this genome)]
Step 1: D-Glucose 1-phosphate <=> dTDP-glucose. dTTP + D-Glucose 1-phosphate <=> Diphosphate + dTDP-glucose (R02328, EC 2.7.7.24). Catalysed by glucose-1-phosphate thymidylyltransferase: rfbA (NAG76_04000).
Step 2: dTDP-glucose <=> dTDP-4-oxo-6-deoxy-D-glucose. dTDP-glucose <=> dTDP-4-oxo-6-deoxy-D-glucose + H2O (R06513, EC 4.2.1.46). Catalysed by dTDP-glucose 4,6-dehydratase: rfbB (NAG76_03990).
Step 3: dTDP-4-oxo-6-deoxy-D-glucose <=> dTDP-4-dehydro-beta-L-rhamnose (R06514, EC 5.1.3.13). Catalysed by dTDP-4-dehydrorhamnose 3,5-epimerase: rfbC (NAG76_03620), rfbC (NAG76_03995).
Step 4: dTDP-4-dehydro-beta-L-rhamnose <=> dTDP-L-rhamnose. dTDP-L-rhamnose + NADP+ <=> dTDP-4-dehydro-beta-L-rhamnose + NADPH + H+ (R02777, EC 1.1.1.133). Catalysed by dTDP-4-dehydrorhamnose reductase: rfbD (NAG76_03985).

[Glycogen biosynthesis, glucose-1P => glycogen/starch (module M00854, complete in this genome)]
Step 1: D-Glucose 1-phosphate <=> UDP-glucose. UTP + D-Glucose 1-phosphate <=> Diphosphate + UDP-glucose (R00289, EC 2.7.7.9). Catalysed by UTP--glucose-1-phosphate uridylyltransferase: galU (NAG76_11510), galU (NAG76_19580).
Step 2: UDP-glucose <=> Amylose. Reaction R00292. No gene is listed for this step.
Step 3: From the substrate of step 1: D-Glucose 1-phosphate <=> ADP-glucose. ATP + D-Glucose 1-phosphate <=> Diphosphate + ADP-glucose (R00948, EC 2.7.7.27). Catalysed by glucose-1-phosphate adenylyltransferase: glgD (NAG76_21130), NAG76_21135.
Step 4: ADP-glucose <=> Amylose. ADP-glucose + Amylose <=> ADP + Amylose (R02421, EC 2.4.1.21). Catalysed by starch synthase: glgA (NAG76_21125).
Step 5: Amylose <=> Starch (R02110, EC 2.4.1.18). Catalysed by 1,4-alpha-glucan branching enzyme: glgB (NAG76_21140).

[Lipoic acid biosynthesis, plants and bacteria, octanoyl-ACP => dihydrolipoyl-E2/H (module M00881, complete in this genome)]
Step 1: Octanoyl-[acp] <=> [Lipoyl-carrier protein E2]-N6-octanoyl-L-lysine. Octanoyl-[acp] + Lipoyl-carrier protein E2 <=> [Lipoyl-carrier protein E2]-N6-octanoyl-L-lysine + Acyl-carrier protein (R12427, EC 2.3.1.181). Catalysed by lipoyl(octanoyl) transferase: lipB (NAG76_20585).
Step 2: [Lipoyl-carrier protein E2]-N6-octanoyl-L-lysine <=> Enzyme N6-(dihydrolipoyl)lysine. [Lipoyl-carrier protein E2]-N6-octanoyl-L-lysine + [Fe-S] cluster scaffold protein carrying a [4Fe-4S]2+ cluster + 2 S-Adenosyl-L-methionine + 2 Reduced [2Fe-2S] ferredoxin + 8 H+ <=> Enzyme N6-(dihydrolipoyl)lysine + [Fe-S] cluster scaffold protein + 2 Hydrogen sulfide + 4 Fe2+ + 2 L-Methionine + 2 5'-Deoxyadenosine + 2 Oxidized [2Fe-2S] ferredoxin (R12423, EC 2.8.1.8). Catalysed by lipoyl synthase: lipA (NAG76_12775).
Step 3: From the substrate of step 1: Octanoyl-[acp] <=> [Glycine cleavage system H]-N6-octanoyl-L-lysine. Octanoyl-[acp] + Glycine cleavage system H <=> [Glycine cleavage system H]-N6-octanoyl-L-lysine + Acyl-carrier protein (R12428, EC 2.3.1.181). Catalysed by lipoyl(octanoyl) transferase: lipB.
Step 4: [Glycine cleavage system H]-N6-octanoyl-L-lysine <=> Dihydrolipoylprotein. [Glycine cleavage system H]-N6-octanoyl-L-lysine + [Fe-S] cluster scaffold protein carrying a [4Fe-4S]2+ cluster + 2 S-Adenosyl-L-methionine + 2 Reduced [2Fe-2S] ferredoxin + 8 H+ <=> Dihydrolipoylprotein + [Fe-S] cluster scaffold protein + 2 Hydrogen sulfide + 4 Fe2+ + 2 L-Methionine + 2 5'-Deoxyadenosine + 2 Oxidized [2Fe-2S] ferredoxin (R12424, EC 2.8.1.8). Catalysed by lipoyl synthase: lipA.

[Serine biosynthesis, glycerate-3P => serine (module M00020, complete in this genome)]
Step 1: 3-Phospho-D-glycerate <=> 3-Phosphonooxypyruvate. 3-Phospho-D-glycerate + NAD+ <=> 3-Phosphonooxypyruvate + NADH + H+ (R01513, EC 1.1.1.95). Catalysed by D-3-phosphoglycerate dehydrogenase / 2-oxoglutarate reductase: serA (NAG76_20390).
Step 2: 3-Phosphonooxypyruvate <=> O-Phospho-L-serine. O-Phospho-L-serine + 2-Oxoglutarate <=> 3-Phosphonooxypyruvate + L-Glutamate (R04173, EC 2.6.1.52). Catalysed by phosphoserine aminotransferase: serC (NAG76_00215).
Step 3: O-Phospho-L-serine <=> L-Serine. O-Phospho-L-serine + H2O <=> L-Serine + Orthophosphate (R00582, EC 3.1.3.3). Catalysed by phosphoserine phosphatase: NAG76_19265.

[C10-C20 isoprenoid biosynthesis, bacteria (module M00364, complete in this genome)]
Step 1: Dimethylallyl diphosphate + Isopentenyl diphosphate <=> Geranyl diphosphate. Dimethylallyl diphosphate + Isopentenyl diphosphate <=> Diphosphate + Geranyl diphosphate (R01658, EC 2.5.1.1). Catalysed by geranylgeranyl diphosphate synthase, type II: NAG76_20905.
Step 2: Geranyl diphosphate + Isopentenyl diphosphate <=> trans,trans-Farnesyl diphosphate. Geranyl diphosphate + Isopentenyl diphosphate <=> Diphosphate + trans,trans-Farnesyl diphosphate (R02003, EC 2.5.1.10). Catalysed by geranylgeranyl diphosphate synthase, type II: NAG76_20905.
Step 3: trans,trans-Farnesyl diphosphate + Isopentenyl diphosphate <=> Geranylgeranyl diphosphate. trans,trans-Farnesyl diphosphate + Isopentenyl diphosphate <=> Diphosphate + Geranylgeranyl diphosphate (R02061, EC 2.5.1.29). Catalysed by geranylgeranyl diphosphate synthase, type II: NAG76_20905.

[Proline biosynthesis, glutamate => proline (module M00015, complete in this genome)]
Step 1: L-Glutamate <=> L-Glutamyl 5-phosphate. ATP + L-Glutamate <=> ADP + L-Glutamyl 5-phosphate (R00239, EC 2.7.2.11). Catalysed by glutamate 5-kinase: proB (NAG76_19770).
Step 2: L-Glutamyl 5-phosphate <=> L-Glutamate 5-semialdehyde. L-Glutamate 5-semialdehyde + Orthophosphate + NADP+ <=> L-Glutamyl 5-phosphate + NADPH + H+ (R03313, EC 1.2.1.41). Catalysed by glutamate-5-semialdehyde dehydrogenase: NAG76_19775.
Step 3: L-Glutamate 5-semialdehyde <=> (S)-1-Pyrroline-5-carboxylate. L-Glutamate 5-semialdehyde <=> (S)-1-Pyrroline-5-carboxylate + H2O (R03314). Non-enzymatic.
Step 4: (S)-1-Pyrroline-5-carboxylate <=> L-Proline. L-Proline + NADP+ <=> (S)-1-Pyrroline-5-carboxylate + NADPH + H+ (R01251, EC 1.5.1.2). Catalysed by pyrroline-5-carboxylate reductase: proC (NAG76_19780).

[Phosphatidylcholine (PC) biosynthesis, PE => PC (module M00091, complete in this genome)]
Step 1: Phosphatidylethanolamine <=> Phosphatidyl-N-methylethanolamine. S-Adenosyl-L-methionine + Phosphatidylethanolamine <=> S-Adenosyl-L-homocysteine + Phosphatidyl-N-methylethanolamine (R02056, EC 2.1.1.17). Catalysed by phosphatidylethanolamine/phosphatidyl-N-methylethanolamine N-methyltransferase: NAG76_10380.
Step 2: Phosphatidyl-N-methylethanolamine <=> Phosphatidyl-N-dimethylethanolamine. S-Adenosyl-L-methionine + Phosphatidyl-N-methylethanolamine <=> S-Adenosyl-L-homocysteine + Phosphatidyl-N-dimethylethanolamine (R03424, EC 2.1.1.71). Catalysed by phosphatidylethanolamine/phosphatidyl-N-methylethanolamine N-methyltransferase: NAG76_10380.
Step 3: Phosphatidyl-N-dimethylethanolamine <=> Phosphatidylcholine. S-Adenosyl-L-methionine + Phosphatidyl-N-dimethylethanolamine <=> S-Adenosyl-L-homocysteine + Phosphatidylcholine (R01320, EC 2.1.1.71). Catalysed by phosphatidylethanolamine/phosphatidyl-N-methylethanolamine N-methyltransferase: NAG76_10380.

[Phosphatidylethanolamine (PE) biosynthesis, PA => PS => PE (module M00093, complete in this genome)]
Step 1: Phosphatidate <=> CDP-diacylglycerol. CTP + Phosphatidate <=> Diphosphate + CDP-diacylglycerol (R01799, EC 2.7.7.41). Catalysed by phosphatidate cytidylyltransferase: NAG76_05560, NAG76_16615.
Step 2: CDP-diacylglycerol <=> Phosphatidylserine. CDP-diacylglycerol + L-Serine <=> CMP + Phosphatidylserine (R01800, EC 2.7.8.8). Catalysed by CDP-diacylglycerol---serine O-phosphatidyltransferase: pssA (NAG76_08005).
Step 3: Phosphatidylserine <=> Phosphatidylethanolamine. Phosphatidylserine <=> Phosphatidylethanolamine + CO2 (R02055, EC 4.1.1.65). Catalysed by phosphatidylserine decarboxylase: asd (NAG76_13300).

[Arginine biosynthesis, ornithine => arginine (module M00844, complete in this genome)]
Step 1: Carbamoyl phosphate + L-Ornithine <=> L-Citrulline. Carbamoyl phosphate + L-Ornithine <=> Orthophosphate + L-Citrulline (R01398, EC 2.1.3.3). Catalysed by ornithine carbamoyltransferase: argF (NAG76_07835).
Step 2: L-Citrulline + L-Aspartate <=> N-(L-Arginino)succinate. ATP + L-Citrulline + L-Aspartate <=> AMP + Diphosphate + N-(L-Arginino)succinate (R01954, EC 6.3.4.5). Catalysed by argininosuccinate synthase: NAG76_07840.
Step 3: N-(L-Arginino)succinate <=> L-Arginine + Fumarate. N-(L-Arginino)succinate <=> Fumarate + L-Arginine (R01086, EC 4.3.2.1). Catalysed by argininosuccinate lyase: argH (NAG76_07845).

[Cysteine biosynthesis, serine => cysteine (module M00021, complete in this genome)]
Step 1: L-Serine <=> O-Acetyl-L-serine. L-Serine + Acetyl-CoA <=> O-Acetyl-L-serine + CoA (R00586, EC 2.3.1.30). Catalysed by serine O-acetyltransferase: cysE (NAG76_08035).
Step 2: O-Acetyl-L-serine + Hydrogen sulfide <=> L-Cysteine. O-Acetyl-L-serine + Hydrogen sulfide <=> L-Cysteine + Acetate (R00897, EC 2.5.1.47). Catalysed by cysteine synthase: cysK (NAG76_07155), cysK (NAG76_13215), cysK (NAG76_22785).

[Phosphate acetyltransferase-acetate kinase pathway, acetyl-CoA => acetate (module M00579, complete in this genome)]
Step 1: Acetyl-CoA <=> Acetyl phosphate. Acetyl-CoA + Orthophosphate <=> CoA + Acetyl phosphate (R00230, EC 2.3.1.8). Catalysed by putative phosphotransacetylase: NAG76_16845.
Step 2: Acetyl phosphate <=> Acetate. ATP + Acetate <=> ADP + Acetyl phosphate (R00315, EC 2.7.2.1). Catalysed by acetate kinase: NAG76_19995.

[UDP-ManNAcA biosynthesis, UDP-GlcNAc => UDP-ManNAcA (module M01014, complete in this genome)]
Step 1: UDP-N-acetyl-alpha-D-glucosamine <=> UDP-N-acetyl-D-mannosamine (R00420, EC 5.1.3.14). Catalysed by UDP-N-acetylglucosamine 2-epimerase (non-hydrolysing): wecB (NAG76_07420).
Step 2: UDP-N-acetyl-D-mannosamine <=> UDP-N-acetyl-D-mannosaminouronate. UDP-N-acetyl-D-mannosamine + 2 NAD+ + H2O <=> UDP-N-acetyl-D-mannosaminouronate + 2 NADH + 2 H+ (R03317, EC 1.1.1.336). Catalysed by UDP-N-acetyl-D-mannosaminuronic acid dehydrogenase: NAG76_19585.

[Reductive pentose phosphate cycle (Calvin cycle) (module M00165, partly present)]
Step 1: CO2 + D-Ribulose 1,5-bisphosphate <=> 3-Phospho-D-glycerate. Reaction R00024. No gene is listed for this step.
Step 2: 3-Phospho-D-glycerate <=> 3-Phospho-D-glyceroyl phosphate. Reaction R01512 (NAG76_04375), as in step 7 of module M00001.
Step 3: 3-Phospho-D-glyceroyl phosphate <=> D-Glyceraldehyde 3-phosphate. Reaction R01061 (gap), as in step 6 of module M00001.
Step 4: D-Glyceraldehyde 3-phosphate <=> Glycerone phosphate. Reaction R01015 (tpiA), as in step 5 of module M00001.
Step 5: D-Glyceraldehyde 3-phosphate + Glycerone phosphate <=> D-Fructose 1,6-bisphosphate. Reaction R01068 (NAG76_05085), as in step 4 of module M00001.
Step 6: D-Fructose 1,6-bisphosphate <=> D-Fructose 6-phosphate. D-Fructose 1,6-bisphosphate + H2O <=> D-Fructose 6-phosphate + Orthophosphate (R00762, EC 3.1.3.11). Catalysed by fructose-1,6-bisphosphatase II: glpX (NAG76_09445).
Step 7: D-Fructose 6-phosphate + D-Glyceraldehyde 3-phosphate <=> D-Erythrose 4-phosphate + D-Xylulose 5-phosphate. Reaction R01067 (tkt), as in step 8 of module M00004.
Step 8: D-Erythrose 4-phosphate + Glycerone phosphate <=> Sedoheptulose 1,7-bisphosphate. Sedoheptulose 1,7-bisphosphate <=> Glycerone phosphate + D-Erythrose 4-phosphate (R01829, EC 4.1.2.13). Catalysed by fructose-bisphosphate aldolase, class II: NAG76_05085.
Step 9: From the product of step 7: D-Erythrose 4-phosphate + D-Fructose 6-phosphate <=> Sedoheptulose 7-phosphate + D-Glyceraldehyde 3-phosphate. Reaction R08575 (fsa), as in step 7 of module M00004.
Step 10: From the product of step 8: Sedoheptulose 1,7-bisphosphate <=> Sedoheptulose 7-phosphate. Reaction R01845. No gene is listed for this step.
Step 11: Sedoheptulose 7-phosphate + D-Glyceraldehyde 3-phosphate <=> D-Ribose 5-phosphate + D-Xylulose 5-phosphate. Reaction R01641 (tkt), as in step 6 of module M00004.
Step 12: D-Ribose 5-phosphate <=> D-Ribulose 5-phosphate. Reaction R01056 (rpiB), as in step 5 of module M00004.
Step 13: From the product of step 11: D-Xylulose 5-phosphate <=> D-Ribulose 5-phosphate. Reaction R01529 (rpe), as in step 4 of module M00004.
Step 14: D-Ribulose 5-phosphate <=> D-Ribulose 1,5-bisphosphate. Reaction R01523. No gene is listed for this step.

[Heme biosynthesis, plants and bacteria, glutamate => heme (module M00121, partly present)]
Step 1: L-Glutamate <=> L-Glutamyl-tRNA(Glu). tRNA(Glu) + L-Glutamate + ATP <=> L-Glutamyl-tRNA(Glu) + Diphosphate + AMP (R05578, EC 6.1.1.24). Catalysed by nondiscriminating glutamyl-tRNA synthetase: gltX (NAG76_08030).
Step 2: L-Glutamyl-tRNA(Glu) <=> (S)-4-Amino-5-oxopentanoate. Reaction R04109 (hemA), as in step 1 of module M00926.
Step 3: (S)-4-Amino-5-oxopentanoate <=> 5-Aminolevulinate. Reaction R02272 (NAG76_02515, hemL), as in step 2 of module M00926.
Step 4: 5-Aminolevulinate <=> Porphobilinogen. Reaction R00036 (hemB), as in step 3 of module M00926.
Step 5: Porphobilinogen <=> Hydroxymethylbilane. Reaction R00084 (hemC), as in step 4 of module M00926.
Step 6: Hydroxymethylbilane <=> Uroporphyrinogen III. Reaction R03165 (cobA), as in step 5 of module M00926.
Step 7: Uroporphyrinogen III <=> Coproporphyrinogen III. Reaction R03197 (hemE), as in step 6 of module M00926.
Step 8: Coproporphyrinogen III <=> Protoporphyrinogen IX. Reaction R03220 or R06895. No gene is listed for this step.
Step 9: Protoporphyrinogen IX <=> Protoporphyrin. Protoporphyrinogen IX + 3 Oxygen <=> Protoporphyrin + 3 Hydrogen peroxide (R03222, EC 1.3.3.4). Catalysed by protoporphyrinogen/coproporphyrinogen III oxidase: hemG.
Step 10: Protoporphyrin <=> Heme. Protoporphyrin + Fe2+ <=> Heme + 2 H+ (R00310, EC 4.98.1.1). Catalysed by protoporphyrin/coproporphyrin ferrochelatase: hemH.

[Cobalamin biosynthesis, cobyrinate a,c-diamide => cobalamin (module M00122, partly present)]
Step 1: Cob(II)yrinate a,c diamide <=> Adenosyl cobyrinate a,c diamide. 2 ATP + 2 Cob(II)yrinate a,c diamide + [Reduced NADPH---hemoprotein reductase] <=> 2 Triphosphate + 2 Adenosyl cobyrinate a,c diamide + [Oxidized NADPH---hemoprotein reductase] (R12184, EC 2.5.1.17). Catalysed by cob(I)alamin adenosyltransferase: NAG76_13240.
Step 2: Adenosyl cobyrinate a,c diamide <=> Adenosyl cobyrinate hexaamide. Reaction R05225. No gene is listed for this step.
Step 3: Adenosyl cobyrinate hexaamide <=> Adenosyl cobinamide. ATP + Adenosyl cobyrinate hexaamide + (R)-1-Aminopropan-2-ol <=> ADP + Orthophosphate + Adenosyl cobinamide (R07302, EC 6.3.1.10). Catalysed by adenosylcobinamide-phosphate synthase: cbiB (NAG76_17115).
Step 4: Adenosyl cobinamide <=> Adenosyl cobinamide phosphate. Adenosyl cobinamide + ATP <=> Adenosyl cobinamide phosphate + ADP (R05221, EC 2.7.1.156). Catalysed by adenosylcobinamide kinase / adenosylcobinamide-phosphate guanylyltransferase: cobU (NAG76_17110). Alternatively: Adenosyl cobinamide + GTP <=> Adenosyl cobinamide phosphate + GDP (R06558, EC 2.7.1.156). Catalysed by adenosylcobinamide kinase / adenosylcobinamide-phosphate guanylyltransferase: cobU.
* Alternative to steps 3-4: Adenosyl cobyrinate hexaamide <=> Adenosyl cobinamide phosphate. Adenosyl cobyrinate hexaamide + D-1-Aminopropan-2-ol O-phosphate + ATP <=> Adenosyl cobinamide phosphate + ADP + Orthophosphate (R06529, EC 6.3.1.10). Catalysed by adenosylcobinamide-phosphate synthase: cbiB.
Step 5: Adenosyl cobinamide phosphate <=> Adenosine-GDP-cobinamide. Adenosyl cobinamide phosphate + GTP <=> Adenosine-GDP-cobinamide + Diphosphate (R05222, EC 2.7.7.62). Catalysed by adenosylcobinamide kinase / adenosylcobinamide-phosphate guanylyltransferase: cobU.
Step 6: New starting compound: Dimethylbenzimidazole <=> N1-(5-Phospho-alpha-D-ribosyl)-5,6-dimethylbenzimidazole. Nicotinate D-ribonucleotide + Dimethylbenzimidazole <=> Nicotinate + N1-(5-Phospho-alpha-D-ribosyl)-5,6-dimethylbenzimidazole + H+ (R04148, EC 2.4.2.21). Catalysed by nicotinate-nucleotide--dimethylbenzimidazole phosphoribosyltransferase: cobT (NAG76_17105).
Step 7: N1-(5-Phospho-alpha-D-ribosyl)-5,6-dimethylbenzimidazole <=> alpha-Ribazole. Reaction R04594. No gene is listed for this step.
Step 8: Adenosine-GDP-cobinamide + alpha-Ribazole <=> Cobamide coenzyme. Cobamide coenzyme + GMP <=> Adenosine-GDP-cobinamide + alpha-Ribazole (R05223, EC 2.7.8.26). Catalysed by adenosylcobinamide-GDP ribazoletransferase: cobS (NAG76_17120).

[Pimeloyl-ACP biosynthesis, BioC-BioH pathway, malonyl-ACP => pimeloyl-ACP (module M00572, partly present)]
Step 1: Malonyl-[acyl-carrier protein] <=> Malonyl-[acp] methyl ester. Reaction R09543. No gene is listed for this step.
Step 2: Malonyl-[acp] methyl ester <=> 3-Ketoglutaryl-[acp] methyl ester. Malonyl-[acp] methyl ester + Malonyl-[acyl-carrier protein] <=> 3-Ketoglutaryl-[acp] methyl ester + CO2 + Acyl-carrier protein (R10115, EC 2.3.1.179). Catalysed by 3-oxoacyl-[acyl-carrier-protein] synthase II: fabF.
Step 3: 3-Ketoglutaryl-[acp] methyl ester <=> 3-Hydroxyglutaryl-[acp] methyl ester. 3-Ketoglutaryl-[acp] methyl ester + NADPH + H+ <=> 3-Hydroxyglutaryl-[acp] methyl ester + NADP+ (R10116, EC 1.1.1.100). Catalysed by 3-oxoacyl-[acyl-carrier protein] reductase: NAG76_00745, fabG, NAG76_16780, NAG76_17615, NAG76_19020.
Step 4: 3-Hydroxyglutaryl-[acp] methyl ester <=> Enoylglutaryl-[acp] methyl ester. 3-Hydroxyglutaryl-[acp] methyl ester <=> Enoylglutaryl-[acp] methyl ester + H2O (R10117, EC 4.2.1.59). Catalysed by 3-hydroxyacyl-[acyl-carrier-protein] dehydratase: fabZ.
Step 5: Enoylglutaryl-[acp] methyl ester <=> Glutaryl-[acp] methyl ester. Enoylglutaryl-[acp] methyl ester + NADPH + H+ <=> Glutaryl-[acp] methyl ester + NADP+ (R10118, EC 1.3.1.10). Catalysed by enoyl-[acyl-carrier protein] reductase I: fabI.
Step 6: Glutaryl-[acp] methyl ester <=> 3-Ketopimeloyl-[acp] methyl ester. Glutaryl-[acp] methyl ester + Malonyl-[acyl-carrier protein] <=> 3-Ketopimeloyl-[acp] methyl ester + CO2 + Acyl-carrier protein (R10119, EC 2.3.1.179). Catalysed by 3-oxoacyl-[acyl-carrier-protein] synthase II: fabF.
Step 7: 3-Ketopimeloyl-[acp] methyl ester <=> 3-Hydroxypimeloyl-[acp] methyl ester. 3-Ketopimeloyl-[acp] methyl ester + NADPH + H+ <=> 3-Hydroxypimeloyl-[acp] methyl ester + NADP+ (R10120, EC 1.1.1.100). Catalysed by 3-oxoacyl-[acyl-carrier protein] reductase: NAG76_00745, fabG, NAG76_16780, NAG76_17615, NAG76_19020.
Step 8: 3-Hydroxypimeloyl-[acp] methyl ester <=> Enoylpimeloyl-[acp] methyl ester. 3-Hydroxypimeloyl-[acp] methyl ester <=> Enoylpimeloyl-[acp] methyl ester + H2O (R10121, EC 4.2.1.59). Catalysed by 3-hydroxyacyl-[acyl-carrier-protein] dehydratase: fabZ.
